One subsystem of akk_GCF_023516715.1 (Zhangjyfree/fast-mic-manuscript), a genome-scale metabolic model of an organism or community that the file does not name: 19 reactions and 9 genes.

1. L-Leucine:2-oxoglutarate aminotransferase, EC 2.6.1.42
   2-Oxoglutarate + L-Leucine ⇌ L-Glutamate + 4MOP  (cytosol)

2. L-Valine:2-oxoglutarate aminotransferase, EC 2.6.1.42
   2-Oxoglutarate + L-Valine ⇌ L-Glutamate + 3-Methyl-2-oxobutanoate  (cytosol)

3. L-Isoleucine:2-oxoglutarate aminotransferase, EC 2.6.1.42
   2-Oxoglutarate + L-Isoleucine ⇌ L-Glutamate + 3MOP  (cytosol)

4. 2,3-Dihydroxy-3-methylbutanoate hydro-lyase, EC 4.2.1.9
   2,3-Dihydroxy-isovalerate → H2O + 3-Methyl-2-oxobutanoate  (cytosol)
   Genes: NZ_JAMGSI010000002_1_150

5. (R)-2,3-Dihydroxy-3-methylbutanoate hydro-lyase, EC 4.2.1.9
   (2R)-2,3-dihydroxy-3-methylbutanoate → H2O + 3-Methyl-2-oxobutanoate  (cytosol)
   Genes: NZ_JAMGSI010000002_1_150

6. pyruvate:pyruvate acetaldehydetransferase (decarboxylating), EC 2.2.1.6
   H+ + 2 Pyruvate → CO2 + ALCTT  (cytosol)
   Genes: NZ_JAMGSI010000001_1_463

7. 2-Acetolactate pyruvate-lyase (carboxylating), EC 2.2.1.6
   ALCTT + TPP ⇌ Pyruvate + 2-Hydroxyethyl-ThPP  (cytosol)
   Genes: NZ_JAMGSI010000001_1_463

8. pyruvate:thiamin diphosphate acetaldehydetransferase (decarboxylating), EC 2.2.1.6
   H+ + Pyruvate + TPP → CO2 + 2-Hydroxyethyl-ThPP  (cytosol)
   Genes: NZ_JAMGSI010000001_1_463 and NZ_JAMGSI010000002_1_395

9. (S)-2-Aceto-2-hydroxybutanoate pyruvate-lyase (carboxylating), EC 2.2.1.6
   2-Hydroxyethyl-ThPP + 2-Oxobutyrate ⇌ TPP + 2-Aceto-2-hydroxybutanoate  (cytosol)
   Genes: NZ_JAMGSI010000001_1_463

10. (S)-2-Acetolactate pyruvate-lyase (carboxylating), EC 2.2.1.6
   TPP + (2S)-2-hydroxy-2-methyl-3-oxobutanoate ⇌ Pyruvate + 2-Hydroxyethyl-ThPP  (cytosol)
   Genes: NZ_JAMGSI010000001_1_463

11. rxn05109, EC 2.3.3.21
   H2O + Pyruvate + Acetyl-CoA → H+ + CoA + D-Citramalate  (cytosol)
   Genes: NZ_JAMGSI010000001_1_1383 or NZ_JAMGSI010000001_1_734

12. (R)-2-Methylmalate hydro-lyase, EC 4.2.1.35
   D-Citramalate ⇌ H2O + Citraconate  (cytosol)
   Genes: NZ_JAMGSI010000002_1_670 and NZ_JAMGSI010000002_1_671

13. rxn02751
   H2O + Citraconate ⇌ D-erythro-3-Methylmalate  (cytosol)
   Genes: NZ_JAMGSI010000002_1_671

14. (2R,3S)-3-methylmalate:NAD+ oxidoreductase, EC 1.1.1.85
   NAD + D-erythro-3-Methylmalate → CO2 + NADH + 2-Oxobutyrate  (cytosol)
   Genes: NZ_JAMGSI010000002_1_509

15. pyruvate:2-oxobutanoate acetaldehydetransferase (decarboxylating), EC 2.2.1.6
   H+ + Pyruvate + 2-Oxobutyrate → CO2 + 2-Aceto-2-hydroxybutanoate  (cytosol)
   Genes: NZ_JAMGSI010000001_1_463

16. ketol-acid reductoisomerase (2-Acetolactate), EC 1.1.1.86
   H+ + NADPH + 2-Aceto-2-hydroxybutanoate ⇌ NADP + 2,3-Dihydroxy-3-methylvalerate  (cytosol)
   Genes: NZ_JAMGSI010000002_1_118

17. (R)-2,3-Dihydroxy-3-methylpentanoate hydro-lyase, EC 4.2.1.9
   2,3-Dihydroxy-3-methylvalerate → H2O + 3MOP  (cytosol)
   Genes: NZ_JAMGSI010000002_1_150

18. dihydroxy-acid dehydratase (2,3-dihydroxy-3-methylpentanoate), EC 4.2.1.9
   2,3-Dihydroxy-3-methylvalerate → H2O + (R)-2-Oxo-3-methylpentanoate  (cytosol)
   Genes: NZ_JAMGSI010000002_1_150

19. pyruvate:pyruvate acetaldehydetransferase (decarboxylating), EC 2.2.1.6
   H+ + 2 Pyruvate → CO2 + (2S)-2-hydroxy-2-methyl-3-oxobutanoate  (cytosol)
   Genes: NZ_JAMGSI010000001_1_463

Subsystem: L-isoleucine biosynthesis II